One subsystem of 868_or_mb1_mdr_rdr_dp_mb2_lib_bz_fix (JorgeAEP/JorgeEspejel_MasterThesis), a genome-scale metabolic model of an organism or community that the file does not name: 127 reactions and 26 genes.
The model file names no subsystems; reactions are grouped by the subsystem or pathway that their identifiers have in BiGG, VMH, KEGG or MetaCyc, so a group may be only a fragment of its pathway.

- 2-Acyl-sn-glycero-3-phosphoethanolamine (n-C12:0) + ATP + Dodecanoate (n-C12:0) → AMP + Phosphatidylethanolamine (didodecanoyl, n-C12:0) + Diphosphate in the cytosol. 2-acyl-glycerophospho-ethanolamine acyltransferase (n-C12:0), encoded by NCJNGA_02005 or NCJNGA_04756.
- 2-Acyl-sn-glycero-3-phosphoethanolamine (n-C14:1) + ATP + Tetradecenoate (n-C14:1) → AMP + Phosphatidylethanolamine (ditetradec-7-enoyl, n-C14:1) + Diphosphate in the cytosol. 2-acyl-glycerophospho-ethanolamine acyltransferase (n-C14:1), encoded by NCJNGA_02005 or NCJNGA_04756.
- 2-Acyl-sn-glycero-3-phosphoethanolamine (n-C16:1) + ATP + Hexadecenoate (n-C16:1) → AMP + Phosphatidylethanolamine (dihexadec-9enoyl, n-C16:1) + Diphosphate in the cytosol. 2-acyl-glycerophospho-ethanolamine acyltransferase (n-C16:1), encoded by NCJNGA_02005 or NCJNGA_04756.
- 2-Acyl-sn-glycero-3-phosphoethanolamine (n-C18:0) + ATP + Octadecanoate (n-C18:0) → AMP + Phosphatidylethanolamine (dioctadecanoyl, n-C18:0) + Diphosphate in the cytosol. 2-acyl-glycerophospho-ethanolamine acyltransferase (n-C18:0) (EC 2.3.1.40), encoded by NCJNGA_02005 or NCJNGA_04756.
- 2-Acyl-sn-glycero-3-phosphoglycerol (n-C12:0) + ATP + Dodecanoate (n-C12:0) → AMP + Phosphatidylglycerol (didodecanoyl, n-C12:0) + Diphosphate in the cytosol. 2-acyl-glycerophospho-glycerol acyltransferase (n-C12:0), encoded by NCJNGA_02005 or NCJNGA_04756.
- 2-Acyl-sn-glycero-3-phosphoglycerol (n-C14:1) + ATP + Tetradecenoate (n-C14:1) → AMP + Phosphatidylglycerol (ditetradec-7-enoyl, n-C14:1) + Diphosphate in the cytosol. 2-acyl-glycerophospho-glycerol acyltransferase (n-C14:1), encoded by NCJNGA_02005 or NCJNGA_04756.
- 2-Acyl-sn-glycero-3-phosphoglycerol (n-C16:1) + ATP + Hexadecenoate (n-C16:1) → AMP + Phosphatidylglycerol (dihexadec-9-enoyl, n-C16:1) + Diphosphate in the cytosol. 2-acyl-glycerophospho-glycerol acyltransferase (n-C16:1), encoded by NCJNGA_02005 or NCJNGA_04756.
- 2-Acyl-sn-glycero-3-phosphoglycerol (n-C18:0) + ATP + Octadecanoate (n-C18:0) → AMP + Phosphatidylglycerol (dioctadecanoyl, n-C18:0) + Diphosphate in the cytosol. 2-acyl-glycerophospho-glycerol acyltransferase (n-C18:0), encoded by NCJNGA_02005 or NCJNGA_04756.
- H+ + Myristoyl-ACP (n-C14:0ACP) + Phosphate → Acyl carrier protein + Tetradecanoyl-phosphate (n-C14:0) in the cytosol. Acyl-(acyl carrier protein):phosphate acyltransferase (C14:0), encoded by NCJNGA_01957 or (NCJNGA_01953 and NCJNGA_01957).
- H2O + Tetradecanoyl-phosphate (n-C14:0) → 2 H+ + Phosphate + Tetradecanoate (n-C14:0) in the cytosol. Acylphosphatase (C14:0), no gene assigned.
- 2-Acyl-sn-glycero-3-phosphoethanolamine (n-C14:0) + ATP + Tetradecanoate (n-C14:0) → AMP + Phosphatidylethanolamine (ditetradecanoyl, n-C14:0) + Diphosphate in the cytosol. 2-acyl-glycerophospho-ethanolamine acyltransferase (n-C14:0), encoded by NCJNGA_02005 or NCJNGA_04756.
- 2-Acyl-sn-glycero-3-phosphoglycerol (n-C14:0) + ATP + Tetradecanoate (n-C14:0) → AMP + Phosphatidylglycerol (ditetradecanoyl, n-C14:0) + Diphosphate in the cytosol. 2-acyl-glycerophospho-glycerol acyltransferase (n-C14:0), encoded by NCJNGA_02005 or NCJNGA_04756.
- H+ + Palmitoyl-ACP (n-C16:0ACP) + Phosphate → Acyl carrier protein + Hexadecanoyl-phosphate (n-C16:0) in the cytosol. Acyl-(acyl carrier protein):phosphate acyltransferase (C16:0), encoded by NCJNGA_01957 or (NCJNGA_01953 and NCJNGA_01957).
- Glycerol 3-phosphate + Hexadecanoyl-phosphate (n-C16:0) → 1-hexadecanoyl-sn-glycerol 3-phosphate + H+ + Phosphate in the cytosol. Acyl-phosphate:glycerol-3-phosphate acyltransferase (C16:0), encoded by NCJNGA_04293.
- 1-hexadecanoyl-sn-glycerol 3-phosphate + Palmitoyl-ACP (n-C16:0ACP) → Acyl carrier protein + 1,2-dihexadecanoyl-sn-glycerol 3-phosphate in the cytosol. 1-hexadecanoyl-sn-glycerol 3-phosphate O-acyltransferase (n-C16:0) (EC 2.3.1.51), encoded by NCJNGA_04756 or NCJNGA_05129.
- CTP + H+ + 1,2-dihexadecanoyl-sn-glycerol 3-phosphate → CDP-1,2-dihexadecanoylglycerol + Diphosphate in the cytosol. CDP-diacylglycerol synthetase (n-C16:0) (EC 2.7.7.41), encoded by NCJNGA_02279 or NCJNGA_04757.
- CDP-1,2-dihexadecanoylglycerol + Glycerol 3-phosphate → CMP + H+ + Phosphatidylglycerophosphate (dihexadecanoyl, n-C16:0) in the cytosol. Phosphatidylglycerol synthase (n-C16:0) (EC 2.7.8.5), encoded by NCJNGA_03786.
- H2O + Phosphatidylglycerophosphate (dihexadecanoyl, n-C16:0) → Phosphatidylglycerol (dihexadecanoyl, n-C16:0) + Phosphate in the cytosol. Phosphatidylglycerol phosphate phosphatase (n-C16:0) (EC 3.1.3.27), encoded by NCJNGA_00243.
- CDP-1,2-dihexadecanoylglycerol + L-Serine → CMP + H+ + Phosphatidylserine (dihexadecanoyl, n-C16:0) in the cytosol. Phosphatidylserine syntase (n-C16:0) (EC 2.7.8.8), encoded by NCJNGA_02205.
- H+ + Phosphatidylserine (dihexadecanoyl, n-C16:0) → CO2 + Phosphatidylethanolamine (dihexadecanoyl, n-C16:0) in the cytosol. Phosphatidylserine decarboxylase (n-C16:0) (EC 4.1.1.65), encoded by NCJNGA_00473.
- H2O + 1,2-dihexadecanoyl-sn-glycerol 3-phosphate → 1,2-Diacyl-sn-glycerol (dihexadecanoyl, n-C16:0) + Phosphate in the cytosol. Phosphatidate phosphatase (n-C16:0) (EC 3.1.3.4), encoded by NCJNGA_03141.
- 1,2-Diacyl-sn-glycerol (dihexadecanoyl, n-C16:0) + ATP → ADP + H+ + 1,2-dihexadecanoyl-sn-glycerol 3-phosphate in the cytosol. Diacylglycerol kinase (n-C16:0) (EC 2.7.1.107), encoded by NCJNGA_02197.
- H+ + Cis-octadec-11-enoyl-[acyl-carrier protein] (n-C18:1) + Phosphate → Acyl carrier protein + Octadecanoyl-phosphate (n-C18:1) in the cytosol. Acyl-(acyl carrier protein):phosphate acyltransferase (C18:1), encoded by NCJNGA_01957 or (NCJNGA_01953 and NCJNGA_01957).
- Glycerol 3-phosphate + Octadecanoyl-phosphate (n-C18:1) → 1-octadec-11-enoyl-sn-glycerol 3-phosphate + H+ + Phosphate in the cytosol. Acyl-phosphate:glycerol-3-phosphate acyltransferase (C18:1), encoded by NCJNGA_04293.
- 1-octadec-11-enoyl-sn-glycerol 3-phosphate + Cis-octadec-11-enoyl-[acyl-carrier protein] (n-C18:1) → Acyl carrier protein + 1,2-dioctadec-11-enoyl-sn-glycerol 3-phosphate in the cytosol. 1-octadec-7-enoyl-sn-glycerol 3-phosphate O-acyltransferase (n-C18:1) (EC 2.3.1.51), encoded by NCJNGA_04756 or NCJNGA_05129.
- CTP + H+ + 1,2-dioctadec-11-enoyl-sn-glycerol 3-phosphate → CDP-1,2-dioctadec-11-enoylglycerol + Diphosphate in the cytosol. CDP-diacylglycerol synthetase (n-C18:1) (EC 2.7.7.41), encoded by NCJNGA_02279 or NCJNGA_04757.
- CDP-1,2-dioctadec-11-enoylglycerol + Glycerol 3-phosphate → CMP + H+ + Phosphatidylglycerophosphate (dioctadec-11-enoyl, n-C18:1) in the cytosol. Phosphatidylglycerol synthase (n-C18:1) (EC 2.7.8.5), encoded by NCJNGA_03786.
- H2O + Phosphatidylglycerophosphate (dioctadec-11-enoyl, n-C18:1) → Phosphatidylglycerol (dioctadec-11-enoyl, n-C18:1) + Phosphate in the cytosol. Phosphatidylglycerol phosphate phosphatase (n-C18:1) (EC 3.1.3.27), encoded by NCJNGA_00243.
- CDP-1,2-dioctadec-11-enoylglycerol + L-Serine → CMP + H+ + Phosphatidylserine (dioctadec-11-enoyl, n-C18:1) in the cytosol. Phosphatidylserine syntase (n-C18:1) (EC 2.7.8.8), encoded by NCJNGA_02205.
- H+ + Phosphatidylserine (dioctadec-11-enoyl, n-C18:1) → CO2 + Phosphatidylethanolamine (dioctadec-11-enoyl, n-C18:1) in the cytosol. Phosphatidylserine decarboxylase (n-C18:1) (EC 4.1.1.65), encoded by NCJNGA_00473.
- H2O + 1,2-dioctadec-11-enoyl-sn-glycerol 3-phosphate → 1,2-Diacyl-sn-glycerol (dioctadec-11-enoyl, n-C18:1) + Phosphate in the cytosol. Phosphatidate phosphatase (n-C18:1), encoded by NCJNGA_03141.
- 1,2-Diacyl-sn-glycerol (dioctadec-11-enoyl, n-C18:1) + ATP → ADP + H+ + 1,2-dioctadec-11-enoyl-sn-glycerol 3-phosphate in the cytosol. Diacylglycerol kinase (n-C18:1), encoded by NCJNGA_02197.
- 1,2-Diacyl-sn-glycerol (didodecanoyl, n-C12:0) + ATP → ADP + H+ + 1,2-didodecanoyl-sn-glycerol 3-phosphate in the cytosol. Diacylglycerol kinase (n-C12:0), encoded by NCJNGA_02197.
- CTP + H+ + 1,2-didodecanoyl-sn-glycerol 3-phosphate → CDP-1,2-didodecanoylglycerol + Diphosphate in the cytosol. CDP-diacylglycerol synthetase (n-C12:0) (EC 2.7.7.41), encoded by NCJNGA_02279 or NCJNGA_04757.
- CDP-1,2-didodecanoylglycerol + Glycerol 3-phosphate → CMP + H+ + Phosphatidylglycerophosphate (didodecanoyl, n-C12:0) in the cytosol. Phosphatidylglycerol synthase (n-C12:0) (EC 2.7.8.5), encoded by NCJNGA_03786.
- H2O + Phosphatidylglycerophosphate (didodecanoyl, n-C12:0) → Phosphatidylglycerol (didodecanoyl, n-C12:0) + Phosphate in the cytosol. Phosphatidylglycerol phosphate phosphatase (n-C14:0) (EC 3.1.3.27), encoded by NCJNGA_00243.
- 1,2-Diacyl-sn-glycerol (ditetradecanoyl, n-C14:0) + ATP → ADP + H+ + 1,2-ditetradecanoyl-sn-glycerol 3-phosphate in the cytosol. Diacylglycerol kinase (n-C14:0), encoded by NCJNGA_02197.
- CTP + H+ + 1,2-ditetradecanoyl-sn-glycerol 3-phosphate → CDP-1,2-ditetradecanoylglycerol + Diphosphate in the cytosol. CDP-diacylglycerol synthetase (n-C14:0) (EC 2.7.7.41), encoded by NCJNGA_02279 or NCJNGA_04757.
- CDP-1,2-ditetradecanoylglycerol + Glycerol 3-phosphate → CMP + H+ + Phosphatidylglycerophosphate (ditetradecanoyl, n-C14:0) in the cytosol. Phosphatidylglycerol synthase (n-C14:0), encoded by NCJNGA_03786.
- H2O + Phosphatidylglycerophosphate (ditetradecanoyl, n-C14:0) → Phosphatidylglycerol (ditetradecanoyl, n-C14:0) + Phosphate in the cytosol. Phosphatidylglycerol phosphate phosphatase (n-C14:0), encoded by NCJNGA_00243.
- 1,2-Diacyl-sn-glycerol (ditetradec-7-enoyl, n-C14:1) + ATP → ADP + H+ + 1,2-ditetradec-7-enoyl-sn-glycerol 3-phosphate in the cytosol. Diacylglycerol kinase (n-C14:1), encoded by NCJNGA_02197.
- CTP + H+ + 1,2-ditetradec-7-enoyl-sn-glycerol 3-phosphate → CDP-1,2-ditetradec-7-enoylglycerol + Diphosphate in the cytosol. CDP-diacylglycerol synthetase (n-C14:1) (EC 2.7.7.41), encoded by NCJNGA_02279 or NCJNGA_04757.
- CDP-1,2-ditetradec-7-enoylglycerol + Glycerol 3-phosphate → CMP + H+ + Phosphatidylglycerophosphate (ditetradec-7-enoyl, n-C14:1) in the cytosol. Phosphatidylglycerol synthase (n-C14:1), encoded by NCJNGA_03786.
- H2O + Phosphatidylglycerophosphate (ditetradec-7-enoyl, n-C14:1) → Phosphatidylglycerol (ditetradec-7-enoyl, n-C14:1) + Phosphate in the cytosol. Phosphatidylglycerol phosphate phosphatase (n-C14:1), encoded by NCJNGA_00243.
- Sn-Glycero-3-phosphocholine + H2O → Choline + Glycerol 3-phosphate + H+ in the cytosol. Glycerophosphodiester phosphodiesterase (Glycerophosphocholine) (EC 3.1.4.2, 3.1.4.46), encoded by NCJNGA_00084 or NCJNGA_00818 or NCJNGA_02011 or NCJNGA_02878.
- Glycerol 3-phosphate + Palmitoyl-ACP (n-C16:0ACP) → 1-hexadecanoyl-sn-glycerol 3-phosphate + Acyl carrier protein in the cytosol. Glycerol-3-phosphate acyltransferase (C16:0) (EC 2.3.1.15), encoded by NCJNGA_01957.
- Glycerol 3-phosphate + Cis-octadec-11-enoyl-[acyl-carrier protein] (n-C18:1) → 1-octadec-11-enoyl-sn-glycerol 3-phosphate + Acyl carrier protein in the cytosol. Glycerol-3-phosphate acyltransferase (C18:1) (EC 2.3.1.15), encoded by NCJNGA_01957.
- Dihydroxyacetone phosphate + H+ + Nicotinamide adenine dinucleotide - reduced ⇌ Glycerol 3-phosphate + Nicotinamide adenine dinucleotide in the cytosol. Glycerol 3 phosphate dehydrogenase  NAD (EC 1.1.1.8, 1.1.1.94), encoded by NCJNGA_01832 or NCJNGA_02811.
- Glycerol 3-phosphate + Menaquinone 7 → Dihydroxyacetone phosphate + Menaquinol 7 in the cytosol. Glycerol 3 phosphate dehydrogenase  menaquinone 7, encoded by NCJNGA_01000.
- CDP-1,2-dihexadec-9-enoylglycerol + Glycerol 3-phosphate → CMP + H+ + Phosphatidylglycerophosphate (dihexadec-9-enoyl, n-C16:1) in the cytosol. Phosphatidylglycerol synthase (n-C16:1) (EC 2.7.8.5), encoded by NCJNGA_03786.
- H2O + Phosphatidylglycerophosphate (dihexadec-9-enoyl, n-C16:1) → Phosphatidylglycerol (dihexadec-9-enoyl, n-C16:1) + Phosphate in the cytosol. Phosphatidylglycerol phosphate phosphatase (n-C16:1) (EC 3.1.3.27), encoded by NCJNGA_00243.
- CDP-1,2-dioctadecanoylglycerol + Glycerol 3-phosphate → CMP + H+ + Phosphatidylglycerophosphate (dioctadecanoyl, n-C18:0) in the cytosol. Phosphatidylglycerol synthase (n-C18:0) (EC 2.7.8.5), encoded by NCJNGA_03786.
- H2O + Phosphatidylglycerophosphate (dioctadecanoyl, n-C18:0) → Phosphatidylglycerol (dioctadecanoyl, n-C18:0) + Phosphate in the cytosol. Phosphatidylglycerol phosphate phosphatase (n-C18:0) (EC 3.1.3.27), encoded by NCJNGA_00243.
- Sn-Glycero-3-phosphocholine + H2O → Choline + Glycerol 3-phosphate + H+ in the periplasm. Glycerophosphodiester phosphodiesterase (Glycerophosphocholine) (EC 3.1.4.2, 3.1.4.46), encoded by NCJNGA_02878.
- Glycerophosphoserine + H2O → Glycerol 3-phosphate + H+ + L-Serine in the cytosol. Glycerophosphodiester phosphodiesterase (Glycerophosphoserine) (EC 3.1.4.46), encoded by NCJNGA_02011 or NCJNGA_02878.
- CDP-1,2-dihexadec-9-enoylglycerol + L-Serine → CMP + H+ + Phosphatidylserine (dihexadec-9-enoyl, n-C16:1) in the cytosol. Phosphatidylserine syntase (n-C16:1) (EC 2.7.8.8), encoded by NCJNGA_02205.
- H+ + Phosphatidylserine (dihexadec-9-enoyl, n-C16:1) → CO2 + Phosphatidylethanolamine (dihexadec-9enoyl, n-C16:1) in the cytosol. Phosphatidylserine decarboxylase (n-C16:1) (EC 4.1.1.65), encoded by NCJNGA_00473.
- Glycerophosphoserine + H2O → Glycerol 3-phosphate + H+ + L-Serine in the periplasm. Glycerophosphodiester phosphodiesterase (Glycerophosphoserine) (EC 3.1.4.46), encoded by NCJNGA_02878.
- Glycerophosphoglycerol + H2O → Glycerol 3-phosphate + Glycerol + H+ in the cytosol. Glycerophosphodiester phosphodiesterase (Glycerophosphoglycerol) (EC 3.1.4.46), encoded by NCJNGA_00818 or NCJNGA_02011 or NCJNGA_02878.
- Sn-Glycero-3-phospho-1-inositol + H2O → Glycerol 3-phosphate + H+ + Myo-Inositol in the cytosol. Glycerophosphodiester phosphodiesterase (Glycerophosphoinositol) (EC 3.1.4.44), encoded by NCJNGA_02011 or NCJNGA_02878.
- Sn-Glycero-3-phospho-1-inositol + H2O → Glycerol 3-phosphate + H+ + Myo-Inositol in the periplasm. Glycerophosphodiester phosphodiesterase (Glycerophosphoinositol) (EC 3.1.4.44), encoded by NCJNGA_02878.
- 2-hexadecanoyl-sn-glycerol 3-phosphate + H2O → Glycerol 3-phosphate + 2 H+ + Hexadecanoate (n-C16:0) in the cytosol. Lysophospholipase L2 (2-acylglycerophosphotidate, n-C16:0) (EC 3.1.1.5), no gene assigned.
- 2-Acyl-sn-glycero-3-phosphoethanolamine (n-C16:0) + ATP + Hexadecanoate (n-C16:0) → AMP + Phosphatidylethanolamine (dihexadecanoyl, n-C16:0) + Diphosphate in the cytosol. 2-acyl-glycerophospho-ethanolamine acyltransferase (n-C16:0) (EC 2.3.1.40), encoded by NCJNGA_02005 or NCJNGA_04756.
- 2-Acyl-sn-glycero-3-phosphoglycerol (n-C16:0) + ATP + Hexadecanoate (n-C16:0) → AMP + Phosphatidylglycerol (dihexadecanoyl, n-C16:0) + Diphosphate in the cytosol. 2-acyl-glycerophospho-glycerol acyltransferase (n-C16:0), encoded by NCJNGA_02005 or NCJNGA_04756.
- 2-octadec-11-enoyl-sn-glycerol 3-phosphate + H2O → Glycerol 3-phosphate + 2 H+ + Octadecenoate (n-C18:1) in the cytosol. Lysophospholipase L2 (2-acylglycerophosphotidate, n-C18:1), no gene assigned.
- 2-Acyl-sn-glycero-3-phosphoethanolamine (n-C18:1) + ATP + Octadecenoate (n-C18:1) → AMP + Phosphatidylethanolamine (dioctadec-11-enoyl, n-C18:1) + Diphosphate in the cytosol. 2-acyl-glycerophospho-ethanolamine acyltransferase (n-C18:1), encoded by NCJNGA_02005 or NCJNGA_04756.
- 2-Acyl-sn-glycero-3-phosphoglycerol (n-C18:1) + ATP + Octadecenoate (n-C18:1) → AMP + Phosphatidylglycerol (dioctadec-11-enoyl, n-C18:1) + Diphosphate in the cytosol. 2-acyl-glycerophospho-glycerol acyltransferase (n-C18:1), encoded by NCJNGA_02005 or NCJNGA_04756.
- 2-Acyl-sn-glycero-3-phosphoethanolamine (n-C16:0) + H2O → Sn-Glycero-3-phosphoethanolamine + H+ + Hexadecanoate (n-C16:0) in the cytosol. Lysophospholipase L2 (2-acylglycerophosphoethanolamine, n-C16:0) (EC 3.1.1.5), encoded by NCJNGA_00054.
- Sn-Glycero-3-phosphoethanolamine + H2O → Ethanolamine + Glycerol 3-phosphate + H+ in the cytosol. Glycerophosphodiester phosphodiesterase (Glycerophosphoethanolamine) (EC 3.1.4.2, 3.1.4.46), encoded by NCJNGA_00084 or NCJNGA_00818 or NCJNGA_02011 or NCJNGA_02878.
- H2O + Phosphatidylglycerophosphate (didodecanoyl, n-C12:0) → Phosphatidylglycerol (didodecanoyl, n-C12:0) + Phosphate in the periplasm. Phosphatidylglycerol phosphate phosphatase (periplasm, n-C14:0) (EC 3.1.3.27), encoded by NCJNGA_00243.
- 2 Phosphatidylglycerol (didodecanoyl, n-C12:0) ⇌ Cardiolipin (tetradodecanoyl, n-C12:0) + Glycerol in the periplasm. Cardiolipin synthase (periplasmic, n-C12:0), encoded by NCJNGA_00637 or NCJNGA_03630 or NCJNGA_03928.
- Cardiolipin (tetradodecanoyl, n-C12:0) + H2O → H+ + 1,2-didodecanoyl-sn-glycerol 3-phosphate + Phosphatidylglycerol (didodecanoyl, n-C12:0) in the periplasm. Cardiolipin hydrolase (periplasm, n-C12:0), no gene assigned.
- H2O + 1,2-didodecanoyl-sn-glycerol 3-phosphate → 1,2-Diacyl-sn-glycerol (didodecanoyl, n-C12:0) + Phosphate in the periplasm. Phosphatidate phosphatase (periplasmic, n-C12:0), no gene assigned.
- H2O + Phosphatidylglycerol (didodecanoyl, n-C12:0) → 2-Acyl-sn-glycero-3-phosphoglycerol (n-C12:0) + Dodecanoate (n-C12:0) + H+ in the periplasm. Phospholipase A1 (phosphatidylglycerol, n-C12:0) (periplasm), no gene assigned.
- 2 Phosphatidylglycerol (ditetradecanoyl, n-C14:0) ⇌ Cardiolipin (tetratetradecanoyl, n-C14:0) + Glycerol in the periplasm. Cardiolipin synthase (periplasmic, n-C14:0), encoded by NCJNGA_00637 or NCJNGA_03630 or NCJNGA_03928.
- Cardiolipin (tetratetradecanoyl, n-C14:0) + H2O → H+ + 1,2-ditetradecanoyl-sn-glycerol 3-phosphate + Phosphatidylglycerol (ditetradecanoyl, n-C14:0) in the periplasm. Cardiolipin hydrolase (periplasm, n-C14:0), no gene assigned.
- H2O + 1,2-ditetradecanoyl-sn-glycerol 3-phosphate → 1,2-Diacyl-sn-glycerol (ditetradecanoyl, n-C14:0) + Phosphate in the periplasm. Phosphatidate phosphatase (periplasmic, n-C14:0), no gene assigned.
- H2O + Phosphatidylglycerol (ditetradecanoyl, n-C14:0) → 2-Acyl-sn-glycero-3-phosphoglycerol (n-C14:0) + H+ + Tetradecanoate (n-C14:0) in the periplasm. Phospholipase A1 (phosphatidylglycerol, n-C14:0) (periplasm), no gene assigned.
- 2 Phosphatidylglycerol (ditetradec-7-enoyl, n-C14:1) ⇌ Cardiolipin (tetratetradec-7-enoyl, n-C14:1) + Glycerol in the periplasm. Cardiolipin synthase (periplasmic, n-C14:1), encoded by NCJNGA_00637 or NCJNGA_03630 or NCJNGA_03928.
- Cardiolipin (tetratetradec-7-enoyl, n-C14:1) + H2O → H+ + 1,2-ditetradec-7-enoyl-sn-glycerol 3-phosphate + Phosphatidylglycerol (ditetradec-7-enoyl, n-C14:1) in the periplasm. Cardiolipin hydrolase (periplasm, n-C14:1), no gene assigned.
- H2O + 1,2-ditetradec-7-enoyl-sn-glycerol 3-phosphate → 1,2-Diacyl-sn-glycerol (ditetradec-7-enoyl, n-C14:1) + Phosphate in the periplasm. Phosphatidate phosphatase (periplasmic, n-C14:1), no gene assigned.
- H2O + Phosphatidylglycerol (ditetradec-7-enoyl, n-C14:1) → 2-Acyl-sn-glycero-3-phosphoglycerol (n-C14:1) + H+ + Tetradecenoate (n-C14:1) in the periplasm. Phospholipase A1 (phosphatidylglycerol, n-C14:1) (periplasm), no gene assigned.
- 2 Phosphatidylglycerol (dihexadecanoyl, n-C16:0) ⇌ Cardiolipin (tetrahexadecanoyl, n-C16:0) + Glycerol in the periplasm. Cardiolipin synthase (periplasmic, n-C16:0), encoded by NCJNGA_00637 or NCJNGA_03630 or NCJNGA_03928.
- Cardiolipin (tetrahexadecanoyl, n-C16:0) + H2O → H+ + 1,2-dihexadecanoyl-sn-glycerol 3-phosphate + Phosphatidylglycerol (dihexadecanoyl, n-C16:0) in the periplasm. Cardiolipin hydrolase (periplasm, n-C16:0), no gene assigned.
- H2O + 1,2-dihexadecanoyl-sn-glycerol 3-phosphate → 2-hexadecanoyl-sn-glycerol 3-phosphate + Hexadecanoate (n-C16:0) in the periplasm. Phospholipase A1 (phosphatidate, n-C16:0) (periplasm) (EC 3.1.1.32), no gene assigned.
- H2O + Phosphatidylglycerol (dihexadecanoyl, n-C16:0) → 2-Acyl-sn-glycero-3-phosphoglycerol (n-C16:0) + H+ + Hexadecanoate (n-C16:0) in the periplasm. Phospholipase A1 (phosphatidylglycerol, n-C16:0) (periplasm), no gene assigned.
- H2O + Phosphatidylglycerol (dihexadecanoyl, n-C16:0) → 1-Acyl-sn-glycero-3-phosphoglycerol (n-C16:0) + H+ + Hexadecanoate (n-C16:0) in the periplasm. Phospholipase A2 (phosphatidylglycerol, n-C16:0) (periplasm), no gene assigned.
- 1-Acyl-sn-glycero-3-phosphoglycerol (n-C16:0) + H2O → Glycerophosphoglycerol + H+ + Hexadecanoate (n-C16:0) in the periplasm. Lysophospholipase L1 (2-acylglycerophosphoglycerol, n-C16:0) (periplasm), encoded by NCJNGA_04422.
- Glycerophosphoglycerol + H2O → Glycerol 3-phosphate + Glycerol + H+ in the periplasm. Glycerophosphodiester phosphodiesterase (Glycerophosphoglycerol) (EC 3.1.4.46), encoded by NCJNGA_02878.
- 2 Phosphatidylglycerol (dihexadec-9-enoyl, n-C16:1) ⇌ Cardiolipin (tetrahexadec-9-enoyl, n-C16:1) + Glycerol in the periplasm. Cardiolipin synthase (periplasmic, n-C16:1), encoded by NCJNGA_00637 or NCJNGA_03630 or NCJNGA_03928.
- Cardiolipin (tetrahexadec-9-enoyl, n-C16:1) + H2O → H+ + 1,2-dihexadec-9-enoyl-sn-glycerol 3-phosphate + Phosphatidylglycerol (dihexadec-9-enoyl, n-C16:1) in the periplasm. Cardiolipin hydrolase (periplasm, n-C16:1), no gene assigned.
- H2O + 1,2-dihexadec-9-enoyl-sn-glycerol 3-phosphate → 1,2-Diacyl-sn-glycerol (dihexadec-9-enoyl, n-C16:1) + Phosphate in the periplasm. Phosphatidate phosphatase (periplasmic, n-C16:1), no gene assigned.
- H2O + Phosphatidylglycerol (dihexadec-9-enoyl, n-C16:1) → 2-Acyl-sn-glycero-3-phosphoglycerol (n-C16:1) + H+ + Hexadecenoate (n-C16:1) in the periplasm. Phospholipase A1 (phosphatidylglycerol, n-C16:1) (periplasm), no gene assigned.
- 2 Phosphatidylglycerol (dioctadecanoyl, n-C18:0) ⇌ Cardiolipin (tetraoctadecanoyl, n-C18:0) + Glycerol in the periplasm. Cardiolipin synthase (periplasmic, n-C18:0), encoded by NCJNGA_00637 or NCJNGA_03630 or NCJNGA_03928.
- Cardiolipin (tetraoctadecanoyl, n-C18:0) + H2O → H+ + 1,2-dioctadecanoyl-sn-glycerol 3-phosphate + Phosphatidylglycerol (dioctadecanoyl, n-C18:0) in the periplasm. Cardiolipin hydrolase (periplasm, n-C18:0), no gene assigned.
- H2O + 1,2-dioctadecanoyl-sn-glycerol 3-phosphate → 1,2-Diacyl-sn-glycerol (dioctadecanoyl, n-C18:0) + Phosphate in the periplasm. Phosphatidate phosphatase (periplasmic, n-C18:0), no gene assigned.
- H2O + Phosphatidylglycerol (dioctadecanoyl, n-C18:0) → 2-Acyl-sn-glycero-3-phosphoglycerol (n-C18:0) + H+ + Octadecanoate (n-C18:0) in the periplasm. Phospholipase A1 (phosphatidylglycerol, n-C18:0) (periplasm), no gene assigned.
- 2 Phosphatidylglycerol (dioctadec-11-enoyl, n-C18:1) ⇌ Cardiolipin (tetraoctadec-11-enoyl, n-C18:1) + Glycerol in the periplasm. Cardiolipin synthase (periplasmic, n-C18:1), encoded by NCJNGA_00637 or NCJNGA_03630 or NCJNGA_03928.
- Cardiolipin (tetraoctadec-11-enoyl, n-C18:1) + H2O → H+ + 1,2-dioctadec-11-enoyl-sn-glycerol 3-phosphate + Phosphatidylglycerol (dioctadec-11-enoyl, n-C18:1) in the periplasm. Cardiolipin hydrolase (periplasm, n-C18:1), no gene assigned.
- H2O + 1,2-dioctadec-11-enoyl-sn-glycerol 3-phosphate → 2-octadec-11-enoyl-sn-glycerol 3-phosphate + Octadecenoate (n-C18:1) in the periplasm. Phospholipase A1 (phosphatidate, n-C18:1) (periplasm), no gene assigned.
- H2O + Phosphatidylglycerol (dioctadec-11-enoyl, n-C18:1) → 2-Acyl-sn-glycero-3-phosphoglycerol (n-C18:1) + H+ + Octadecenoate (n-C18:1) in the periplasm. Phospholipase A1 (phosphatidylglycerol, n-C18:1) (periplasm), no gene assigned.
- H2O + Phosphatidylglycerol (dioctadec-11-enoyl, n-C18:1) → 1-Acyl-sn-glycero-3-phosphoglycerol (n-C18:1) + H+ + Octadecenoate (n-C18:1) in the periplasm. Phospholipase A2 (phosphatidylglycerol, n-C18:1) (periplasm), no gene assigned.
- 1-Acyl-sn-glycero-3-phosphoglycerol (n-C18:1) + H2O → Glycerophosphoglycerol + H+ + Vaccenic acid in the periplasm. Lysophospholipase L1  2 acylglycerophosphoglycerol  n C181   periplasm, encoded by NCJNGA_04422.
- H2O + Phosphatidylglycerophosphate (ditetradecanoyl, n-C14:0) → Phosphatidylglycerol (ditetradecanoyl, n-C14:0) + Phosphate in the periplasm. Phosphatidylglycerol phosphate phosphatase (periplasm, n-C14:0), encoded by NCJNGA_00243.
- H2O + Phosphatidylglycerophosphate (ditetradec-7-enoyl, n-C14:1) → Phosphatidylglycerol (ditetradec-7-enoyl, n-C14:1) + Phosphate in the periplasm. Phosphatidylglycerol phosphate phosphatase (periplasm, n-C14:1), encoded by NCJNGA_00243.
- H2O + Phosphatidylglycerophosphate (dihexadecanoyl, n-C16:0) → Phosphatidylglycerol (dihexadecanoyl, n-C16:0) + Phosphate in the periplasm. Phosphatidylglycerol phosphate phosphatase (periplasm, n-C16:0) (EC 3.1.3.27), encoded by NCJNGA_00243.
- H2O + Phosphatidylglycerophosphate (dihexadec-9-enoyl, n-C16:1) → Phosphatidylglycerol (dihexadec-9-enoyl, n-C16:1) + Phosphate in the periplasm. Phosphatidylglycerol phosphate phosphatase (periplasm, n-C16:1) (EC 3.1.3.27), encoded by NCJNGA_00243.
- H2O + Phosphatidylglycerophosphate (dioctadecanoyl, n-C18:0) → Phosphatidylglycerol (dioctadecanoyl, n-C18:0) + Phosphate in the periplasm. Phosphatidylglycerol phosphate phosphatase (periplasm, n-C18:0) (EC 3.1.3.27), encoded by NCJNGA_00243.
- H2O + Phosphatidylglycerophosphate (dioctadec-11-enoyl, n-C18:1) → Phosphatidylglycerol (dioctadec-11-enoyl, n-C18:1) + Phosphate in the periplasm. Phosphatidylglycerol phosphate phosphatase (periplasm, n-C18:1) (EC 3.1.3.27), encoded by NCJNGA_00243.
- H2O + Phosphatidylethanolamine (didodecanoyl, n-C12:0) → 2-Acyl-sn-glycero-3-phosphoethanolamine (n-C12:0) + Dodecanoate (n-C12:0) + H+ in the periplasm. Phospholipase A1 (phosphatidylethanolamine, n-C12:0) (periplasm), no gene assigned.
- H2O + Phosphatidylethanolamine (ditetradecanoyl, n-C14:0) → 2-Acyl-sn-glycero-3-phosphoethanolamine (n-C14:0) + H+ + Tetradecanoate (n-C14:0) in the periplasm. Phospholipase A1 (phosphatidylethanolamine, n-C14:0) (periplasm), no gene assigned.
- H2O + Phosphatidylethanolamine (ditetradec-7-enoyl, n-C14:1) → 2-Acyl-sn-glycero-3-phosphoethanolamine (n-C14:1) + H+ + Tetradecenoate (n-C14:1) in the periplasm. Phospholipase A1 (phosphatidylethanolamine, n-C14:1) (periplasm), no gene assigned.
- H2O + Phosphatidylethanolamine (dihexadecanoyl, n-C16:0) → 2-Acyl-sn-glycero-3-phosphoethanolamine (n-C16:0) + H+ + Hexadecanoate (n-C16:0) in the periplasm. Phospholipase A1 (phosphatidylethanolamine, n-C16:0) (periplasm) (EC 3.1.1.32), no gene assigned.
- H2O + Phosphatidylethanolamine (dihexadec-9enoyl, n-C16:1) → 2-Acyl-sn-glycero-3-phosphoethanolamine (n-C16:1) + H+ + Hexadecenoate (n-C16:1) in the periplasm. Phospholipase A1 (phosphatidylethanolamine, n-C16:1) (periplasm), no gene assigned.
- H2O + Phosphatidylethanolamine (dioctadecanoyl, n-C18:0) → 2-Acyl-sn-glycero-3-phosphoethanolamine (n-C18:0) + H+ + Octadecanoate (n-C18:0) in the periplasm. Phospholipase A1 (phosphatidylethanolamine, n-C18:0) (periplasm) (EC 3.1.1.32), no gene assigned.
- H2O + Phosphatidylethanolamine (dioctadec-11-enoyl, n-C18:1) → 2-Acyl-sn-glycero-3-phosphoethanolamine (n-C18:1) + H+ + Octadecenoate (n-C18:1) in the periplasm. Phospholipase A1 (phosphatidylethanolamine, n-C18:1) (periplasm), no gene assigned.
- H2O + Phosphatidylethanolamine (dihexadecanoyl, n-C16:0) → 1-Acyl-sn-glycero-3-phosphoethanolamine (n-C16:0) + H+ + Hexadecanoate (n-C16:0) in the periplasm. Phospholipase A2 (phosphatidylethanolamine, n-C16:0) (periplasm), no gene assigned.
- 1-Acyl-sn-glycero-3-phosphoethanolamine (n-C16:0) + H2O → Sn-Glycero-3-phosphoethanolamine + H+ + Hexadecanoate (n-C16:0) in the periplasm. Lysophospholipase L1 (2-acylglycerophosphoethanolamine, n-C16:0) (periplasm), encoded by NCJNGA_04422.
- Sn-Glycero-3-phosphoethanolamine + H2O → Ethanolamine + Glycerol 3-phosphate + H+ in the periplasm. Glycerophosphodiester phosphodiesterase (Glycerophosphoethanolamine) (EC 3.1.4.2, 3.1.4.46), encoded by NCJNGA_02878.
- H2O + Phosphatidylethanolamine (dioctadec-11-enoyl, n-C18:1) → 1-Acyl-sn-glycero-3-phosphoethanolamine (n-C18:1) + H+ + Octadecenoate (n-C18:1) in the periplasm. Phospholipase A2 (phosphatidylethanolamine, n-C18:1) (periplasm), no gene assigned.
- 1-Acyl-sn-glycero-3-phosphoethanolamine (n-C18:1) + H2O → Sn-Glycero-3-phosphoethanolamine + H+ + Vaccenic acid in the periplasm. Lysophospholipase L1  2 acylglycerophosphoethanolamine  n C181   periplasm, encoded by NCJNGA_04422.
- 1,2-Diacyl-sn-glycerol (dihexadec-9-enoyl, n-C16:1) + ATP → ADP + H+ + 1,2-dihexadec-9-enoyl-sn-glycerol 3-phosphate in the cytosol. Diacylglycerol kinase (n-C16:1), encoded by NCJNGA_02197.
- CTP + H+ + 1,2-dihexadec-9-enoyl-sn-glycerol 3-phosphate → CDP-1,2-dihexadec-9-enoylglycerol + Diphosphate in the cytosol. CDP-diacylglycerol synthetase (n-C16:1) (EC 2.7.7.41), encoded by NCJNGA_02279 or NCJNGA_04757.
- H2O + 1,2-dihexadec-9-enoyl-sn-glycerol 3-phosphate → 1,2-Diacyl-sn-glycerol (dihexadec-9-enoyl, n-C16:1) + Phosphate in the cytosol. Phosphatidate phosphatase (n-C16:1), encoded by NCJNGA_03141.
- 1,2-Diacyl-sn-glycerol (dioctadecanoyl, n-C18:0) + ATP → ADP + H+ + 1,2-dioctadecanoyl-sn-glycerol 3-phosphate in the cytosol. Diacylglycerol kinase (n-C18:0), encoded by NCJNGA_02197.
- CTP + H+ + 1,2-dioctadecanoyl-sn-glycerol 3-phosphate → CDP-1,2-dioctadecanoylglycerol + Diphosphate in the cytosol. CDP-diacylglycerol synthetase (n-C18:0) (EC 2.7.7.41), encoded by NCJNGA_02279 or NCJNGA_04757.
- H2O + 1,2-dioctadecanoyl-sn-glycerol 3-phosphate → 1,2-Diacyl-sn-glycerol (dioctadecanoyl, n-C18:0) + Phosphate in the cytosol. Phosphatidate phosphatase (n-C18:0), encoded by NCJNGA_03141.

Subsystem: Glycerophospholipid metabolism